Urea cycle/amino group metabolism in an organism or community that the file does not name
Subsystem of TgondiiRH (maureencarey/paradigm), a genome-scale metabolic model of an organism or community that the file does not name. It holds 3 reactions.
The model file names no subsystems; reactions are grouped by the subsystem or pathway that their identifiers have in BiGG, VMH, KEGG or MetaCyc, so a group may be only a fragment of its pathway.

1. HCO3 equilibration reaction, EC 4.2.1.1
   CO2 + H2O → H+ + Bicarbonate  (mitochondrion)
   Rhea 10750, 10751; KEGG R00132, R10092; MetaNetX MNXR100482

2. N acetyl g glutamyl phosphate reductase  irreversible  mitochondrial, EC 1.2.1.38
   N-Acetyl-L-glutamyl 5-phosphate + H+ + NADPH → N-Acetyl-L-glutamate 5-semialdehyde + NADP+ + Phosphate  (mitochondrion)
   Rhea 21590, 21589; KEGG R03443; MetaNetX MNXR95530

3. Arginase, EC 3.5.3.1
   L_Arginine + H2O → Ornithine + Urea  (cytosol)
   Rhea 20570, 20572; KEGG R00551; MetaNetX MNXR95945